# De Novo Triacylglycerol Biosynthesis TG(18:1(11Z)/22:6(4Z,7Z,10Z,13Z,16Z,19Z)/18:1(9Z)) (SMP0022120, PW022995)

Organism: Homo sapiens
Category: Metabolic

## Summary
A triglyceride (TG, triacylglycerol, TAG, or triacylglyceride) is an ester derived from glycerol and three fatty acids. Triglycerides are the main constituents of body fat in humans and other animals, as well as vegetable fat. They are also present in the blood to enable the bidirectional transference of adipose fat and blood glucose from the liver, and are a major component of human skin oils. (Wikipedia) De novo biosynthesis of triglycerides is also known as the phosphatidic acid pathway, and it is mainly associated with the liver and adipose tissue. All membrane-localized enzymes are coloured dark green in the image. First, dihydroxyacetone phosphate (or glycerone phosphate) from glycolysis is used by the cytosolic enzyme glycerol-3-phosphate dehydrogenase [NAD(+)] to synthesize sn-glycerol 3-phosphate. Second, the mitochondrial outer membrane enzyme glycerol-3-phosphate acyltransferase esterifies an acyl-group to the sn-1 position of sn-glycerol 3-phosphate to form 1-acyl-sn-glycerol 3-phosphate (lysophosphatidic acid or LPA). The next three steps are localized to the endoplasmic reticulum membrane. The enzyme 1-acyl-sn-glycerol-3-phosphate acyltransferase converts LPA into phosphatidic acid (1,2-diacyl-sn-glycerol 3-phosphate) by esterifying an acyl-group to the sn-2 position of the glycerol backbone. Next, magnesium-dependent phosphatidate phosphatase catalyzes the conversion of phosphatidic acid into diacylglycerol. Last, the enzyme diacylglycerol O-acyltransferase synthesizes triacylglycerol from diacylglycerol and a fatty acyl-CoA.

## Reactions and transport
1. NADH + Dihydroxyacetone phosphate + Hydrogen Ion => NAD + Glycerol 3-phosphate; enzyme: Glycerol-3-phosphate dehydrogenase [NAD(+)], cytoplasmic (GPD1)
2. Glycerol 3-phosphate + cis-Vaccenoyl-CoA => Coenzyme A + LPA(18:1(11Z)/0:0); enzyme: Glycerol-3-phosphate acyltransferase 1, mitochondrial (GPAM)
3. Docosahexaenoyl-CoA + LPA(18:1(11Z)/0:0) => Coenzyme A + PA(18:1(11Z)/22:6(4Z,7Z,10Z,13Z,16Z,19Z)); enzyme: 1-acyl-sn-glycerol-3-phosphate acyltransferase alpha (AGPAT1)
4. Water + PA(18:1(11Z)/22:6(4Z,7Z,10Z,13Z,16Z,19Z)) => DG(18:1(11Z)/22:6(4Z,7Z,10Z,13Z,16Z,19Z)/0:0) + Phosphate; enzyme: Phosphatidate phosphatase LPIN1 (LPIN1)
5. Oleoyl-CoA + DG(18:1(11Z)/22:6(4Z,7Z,10Z,13Z,16Z,19Z)/0:0) => Coenzyme A + TG(18:1(11Z)/22:6(4Z,7Z,10Z,13Z,16Z,19Z)/18:1(9Z)); enzyme: Diacylglycerol O-acyltransferase 1 (DGAT1)

## Linked pathways
Glycolysis via Dihydroxyacetone phosphate

## Proteins
Glycerol-3-phosphate acyltransferase 1, mitochondrial (GPAM, Q9HCL2); Glycerol-3-phosphate dehydrogenase [NAD(+)], cytoplasmic (GPD1, P21695); 1-acyl-sn-glycerol-3-phosphate acyltransferase alpha (AGPAT1, Q99943); Diacylglycerol O-acyltransferase 1 (DGAT1, O75907); Phosphatidate phosphatase LPIN1 (LPIN1, Q14693)

## Metabolites
Coenzyme A; DG(18:1(11Z)/22:6(4Z,7Z,10Z,13Z,16Z,19Z)/0:0); Dihydroxyacetone phosphate; Docosahexaenoyl-CoA; Glycerol 3-phosphate; Hydrogen Ion; LPA(18:1(11Z)/0:0); NAD; NADH; Oleoyl-CoA; PA(18:1(11Z)/22:6(4Z,7Z,10Z,13Z,16Z,19Z)); Phosphate; TG(18:1(11Z)/22:6(4Z,7Z,10Z,13Z,16Z,19Z)/18:1(9Z)); Water; cis-Vaccenoyl-CoA

## References
PMID 18238778, PMID 21873652, PMID 16214399, PMID 8944226, PMID 24549054, PMID 7772607, PMID 14702039, PMID 17974005